Valine, leucine and isoleucine biosynthesis in Xanthomonas citri subsp. citri Aw12879
Subsystem of Path2Models BMID000000142287, a genome-scale metabolic model of Xanthomonas citri subsp. citri Aw12879. It holds 24 reactions and 13 genes.
The model assigns no subsystems; reactions are grouped by the KEGG pathway of their KEGG reaction, so a group may be only a fragment of its pathway. Arrows are two-way because the pipeline did not curate directions.

- H2O + citraconate(2-) <=> D-erythro-3-methylmalate(2-) in the intracellular. R03898 (EC 4.2.1.35), encoded by XCAW_04151 or XCAW_04152.
- NADH(2-) + CO(2) + 2-oxobutanoate <=> D-erythro-3-methylmalate(2-) + NAD(+) in the intracellular. (2R,3S)-3-methylmalate:NAD+ oxidoreductase (EC 1.1.1.85, 1.1.1.n5), encoded by XCAW_04150.
- H(+) + NADH(2-) + NH4(+) + 4-methyl-2-oxopentanoate <=> L-leucine zwitterion + H2O + NAD(+) in the intracellular. L-leucine:NAD+ oxidoreductase (deaminating) (EC 1.4.1.9), encoded by XCAW_02996 or XCAW_03655.
- 4-methyl-2-oxopentanoate + L-glutamate <=> L-leucine zwitterion + 2-oxoglutarate in the intracellular. L-Leucine:2-oxoglutarate aminotransferase (EC 2.6.1.42, 2.6.1.6, 2.6.1.67), encoded by XCAW_03655 or XCAW_02996.
- 3-methyl-2-oxobutanoate + L-glutamate <=> L-valine zwitterion + 2-oxoglutarate in the intracellular. L-Valine:2-oxoglutarate aminotransferase (EC 2.6.1.42, 2.6.1.6), encoded by XCAW_03655 or XCAW_02996 or XCAW_04191.
- 2-oxoglutarate + L-isoleucine zwitterion <=> (S)-3-methyl-2-oxovalerate + L-glutamate in the intracellular. L-Isoleucine:2-oxoglutarate aminotransferase (EC 2.6.1.42, 2.6.1.67), encoded by XCAW_03655 or XCAW_02996.
- H2O + (S)-3-methyl-2-oxovalerate <=> (2R,3R)-2,3-dihydroxy-3-methylpentanoate in the intracellular. (R)-2,3-Dihydroxy-3-methylpentanoate hydro-lyase (EC 4.2.1.9), encoded by XCAW_00751.
- H(+) + (R)-3-hydroxy-3-methyl-2-oxopentanoate + NADPH <=> (2R,3R)-2,3-dihydroxy-3-methylpentanoate + NADP(+) in the intracellular. (R)-2,3-Dihydroxy-3-methylpentanoate:NADP+ oxidoreductase (isomerizing) (EC 1.1.1.86), encoded by XCAW_04145.
- H(+) + 3-hydroxy-3-methyl-2-oxobutanoate + NADPH <=> NADP(+) + 2,3-dihydroxy-3-methylbutanoate in the intracellular. (R)-2,3-Dihydroxy-3-methylbutanoate:NADP+ oxidoreductase (isomerizing) (EC 1.1.1.86), encoded by XCAW_04145.
- 2,3-dihydroxy-3-methylbutanoate <=> H2O + 3-methyl-2-oxobutanoate in the intracellular. 2,3-Dihydroxy-3-methylbutanoate hydro-lyase (EC 4.2.1.9), encoded by XCAW_00751.
- H2O + acetyl-CoA(4-) + 3-methyl-2-oxobutanoate <=> H(+) + CoA + (2S)-2-isopropylmalate(2-) in the intracellular. acetyl-CoA:3-methyl-2-oxobutanoate C-acetyltransferase (thioester-hydrolysing, carboxymethyl-forming) (EC 2.3.3.13, 4.1.3.12), encoded by XCAW_04149.
- (2S)-2-isopropylmalate(2-) <=> 2-isopropylmaleate(2-) + H2O in the intracellular. 2-Isopropylmalate hydro-lyase (EC 4.2.1.33), encoded by XCAW_04151 or XCAW_04152.
- (2R,3S)-3-isopropylmalate(2-) <=> 2-isopropylmaleate(2-) + H2O in the intracellular. 3-Isopropylmalate hydro-lyase (EC 4.2.1.33), encoded by XCAW_04151 or XCAW_04152.
- 3-methyl-2-oxobutanoate + L-alanine zwitterion <=> L-valine zwitterion + pyruvate in the intracellular. L-Valine:pyruvate aminotransferase (EC 2.6.1.66), encoded by XCAW_04191 or XCAW_02996 or XCAW_03655.
- H(+) + 2-oxobutanoate + pyruvate <=> (S)-2-hydroxy-2-ethyl-3-oxobutanoate + CO(2) in the intracellular. pyruvate:2-oxobutanoate acetaldehydetransferase (decarboxylating) (EC 2.2.1.6, 4.1.3.18), encoded by XCAW_04146 or XCAW_04147.
- (S)-2-hydroxy-2-ethyl-3-oxobutanoate <=> (R)-3-hydroxy-3-methyl-2-oxopentanoate in the intracellular. (S)-2-Aceto-2-hydroxybutanoate:NADP+ oxidoreductase (isomerizing) (EC 1.1.1.86, 5.4.99.3), encoded by XCAW_04145.
- H(+) + 2 pyruvate <=> CO(2) + 2-acetyllactate in the intracellular. pyruvate:pyruvate acetaldehydetransferase (decarboxylating) (EC 2.2.1.6, 4.1.3.18), encoded by XCAW_04146 or XCAW_04147.
- 3-hydroxy-3-methyl-2-oxobutanoate <=> 2-acetyllactate in the intracellular. 2-Acetolactate methylmutase (EC 1.1.1.86, 5.4.99.3), encoded by XCAW_04145.
- H(+) + (2S)-2-isopropyl-3-oxosuccinate(2-) <=> CO(2) + 4-methyl-2-oxopentanoate in the intracellular. R01652 (EC 1.1.1.85), encoded by XCAW_04150.
- H(+) + NADH(2-) + NH4(+) + 3-methyl-2-oxobutanoate <=> L-valine zwitterion + H2O + NAD(+) in the intracellular. L-Valine:NAD+ oxidoreductase(deaminating) (EC 1.4.1.23, 1.4.1.9), encoded by XCAW_02996 or XCAW_03655 or XCAW_04191.
- H(+) + NADH(2-) + (2S)-2-isopropyl-3-oxosuccinate(2-) <=> NAD(+) + (2R,3S)-3-isopropylmalate(2-) in the intracellular. 3-Isopropylmalate:NAD+ oxidoreductase (EC 1.1.1.85), encoded by XCAW_04150.
- H2O + L-isoleucine zwitterion + NAD(+) <=> H(+) + NADH(2-) + NH4(+) + (S)-3-methyl-2-oxovalerate in the intracellular. L-Isoleucine:NAD+ oxidoreductase(deaminating) (EC 1.4.1.9), encoded by XCAW_02996 or XCAW_03655.
- NH4(+) + 2-oxobutanoate <=> L-threonine zwitterion in the intracellular. L-threonine ammonia-lyase (2-oxobutanoate-forming) (EC 4.3.1.19), encoded by XCAW_00786 or XCAW_04148.
- H2O + citraconate(2-) <=> D-citramalate(2-) in the intracellular. (R)-2-Methylmalate hydro-lyase (EC 4.2.1.35), encoded by XCAW_04151 or XCAW_04152.